bin.2 (chinnyy/Gapseq_sponge_MAGs): formaldehyde assimilation II (assimilatory RuMP Cycle)
Organism: an organism or community that the file does not name
4 reactions and 1 gene.
The model file names no subsystems; reactions are grouped by the subsystem or pathway that their identifiers have in BiGG, VMH, KEGG or MetaCyc, so a group may be only a fragment of its pathway.

1. D-fructose-1,6-bisphosphate D-glyceraldehyde-3-phosphate-lyase (glycerone-phosphate-forming) (rxn00786_c0), EC 4.1.2.13, 4.1.2.7
   D-fructose-1,6-bisphosphate <=> Glycerone-phosphate + Glyceraldehyde3-phosphate  (cytosol)
   Genes: contig_16_1488270_1489250

2. Sedoheptulose 1,7-bisphosphate D-glyceraldehyde-3-phosphate-lyase (rxn01334_c0), EC 4.1.2.13, 4.1.2.7
   Sedoheptulose 1,7-bisphosphate <=> Glycerone-phosphate + D-Erythrose4-phosphate  (cytosol)
   Genes: contig_16_1488270_1489250

3. D-Fructose 1-phosphate D-glyceraldehyde-3-phosphate-lyase (rxn01870_c0), EC 4.1.2.13, 4.1.2.7
   D-fructose-1-phosphate <=> Glycerone-phosphate + D-Glyceraldehyde  (cytosol)
   Genes: contig_16_1488270_1489250

4. beta-D-fructose-1,6-bisphosphate D-glyceraldehyde-3-phosphate-lyase (glycerone-phosphate-forming) (rxn15116_c0), EC 4.1.2.13, 4.1.2.7
   1,6-di-O-phosphonato-beta-D-fructofuranose <=> Glycerone-phosphate + Glyceraldehyde3-phosphate  (cytosol)
   Genes: contig_16_1488270_1489250